Thiamine metabolism - Oceanimonas sp. AH20CE76
KEGG pathway ocj00730
Organism: Oceanimonas sp. AH20CE76 (Prokaryotes > Bacteria > other Gammaproteobacteria > Oceanimonas)
The steps and any description are KEGG's general ones. This genome's genes are matched to them by orthology.
Only part of this genome's gene assignments is listed here.
Class: Metabolism > Metabolism of cofactors and vitamins

Thiamine biosynthesis, prokaryotes, AIR (+ DXP/tyrosine) => TMP/TPP (module M00127, complete in this genome)
1) Sulfur-carrier protein => Adenylyl-[sulfur-carrier protein]. Sulfur-carrier protein + ATP <=> Adenylyl-[sulfur-carrier protein] + Diphosphate (R07459, EC 2.7.7.73). Catalysed by sulfur carrier protein ThiS adenylyltransferase: moeB (N2M06_15610).
2) Adenylyl-[sulfur-carrier protein] => Thiocarboxy-[sulfur-carrier protein]. [Enzyme]-S-sulfanylcysteine + Adenylyl-[sulfur-carrier protein] + Reduced acceptor <=> AMP + Thiocarboxy-[sulfur-carrier protein] + [Enzyme]-cysteine + Acceptor (R07461, EC 2.8.1.4). Catalysed by tRNA uracil 4-sulfurtransferase: thiI (N2M06_11895).
3) New starting compound: L-Tyrosine => Iminoglycine. L-Tyrosine + S-Adenosyl-L-methionine + Reduced acceptor <=> Iminoglycine + 4-Cresol + 5'-Deoxyadenosine + L-Methionine + Acceptor (R10246, EC 4.1.99.19). Catalysed by 2-iminoacetate synthase: thiH (N2M06_15595).
4) 1-Deoxy-D-xylulose 5-phosphate + Iminoglycine + Thiocarboxy-[sulfur-carrier protein] => 2-[(2R,5Z)-2-Carboxy-4-methylthiazol-5(2H)-ylidene]ethyl phosphate. Reaction R10247.
5) 2-[(2R,5Z)-2-Carboxy-4-methylthiazol-5(2H)-ylidene]ethyl phosphate => 2-(2-Carboxy-4-methylthiazol-5-yl)ethyl phosphate. Reaction R09977.
6) New starting compound: Aminoimidazole ribotide => 4-Amino-2-methyl-5-(phosphooxymethyl)pyrimidine. Aminoimidazole ribotide + S-Adenosyl-L-methionine <=> 4-Amino-2-methyl-5-(phosphooxymethyl)pyrimidine + 5'-Deoxyadenosine + L-Methionine + Formate + CO (R03472, EC 4.1.99.17). Catalysed by phosphomethylpyrimidine synthase: thiC (N2M06_15620).
7) 4-Amino-2-methyl-5-(phosphooxymethyl)pyrimidine => 4-Amino-5-hydroxymethyl-2-methylpyrimidine diphosphate. Reaction R04509.
8) 4-Amino-5-hydroxymethyl-2-methylpyrimidine diphosphate + 2-(2-Carboxy-4-methylthiazol-5-yl)ethyl phosphate => Thiamin monophosphate. Reaction R10712.
9) Thiamin monophosphate => Thiamin diphosphate. ATP + Thiamin monophosphate <=> ADP + Thiamin diphosphate (R00617, EC 2.7.4.16). Catalysed by thiamine-monophosphate kinase: thiL (N2M06_12090).

Modules complete in this genome
* Thiamine biosynthesis, prokaryotes, AIR (+ DXP/tyrosine) => TMP/TPP (M00127)
